Tropheryma_whipplei_TW08/27_SEED_model (emmamglass/reconstructor): Valine, leucine and isoleucine degradation
Organism: Tropheryma whipplei TW08/27
13 reactions and 5 genes.
The model file names no subsystems; reactions are grouped by the subsystem or pathway that their identifiers have in BiGG, VMH, KEGG or MetaCyc, so a group may be only a fragment of its pathway.

- Dihydrolipoamide + Isobutyryl-CoA <-> CoA + S-(2-Methylpropionyl)-dihydrolipoamide in the cytosol_0. 2 methylpropanoyl CoA enzyme N6 dihydrolipoyllysine S 2 methylpropanoyltransferase (EC 2.3.1.168), encoded by fig|218496.4.peg.962.
- Lipoamide + 2-Methyl-1-hydroxypropyl-TPP <-> TPP + S-(2-Methylpropionyl)-dihydrolipoamide in the cytosol_0. rxn07431 (EC 1.2.4.4), encoded by fig|218496.4.peg.964 and fig|218496.4.peg.963.
- TPP + H+ + 3MOP -> CO2 + 2-Methyl-1-hydroxybutyl-TPP in the cytosol_0. rxn07434 (EC 1.2.4.4), encoded by fig|218496.4.peg.964 and fig|218496.4.peg.963.
- Lipoamide + 2-Methyl-1-hydroxybutyl-TPP <-> TPP + S-(2-Methylbutanoyl)-dihydrolipoamide-E in the cytosol_0. rxn07435 (EC 1.2.4.4), encoded by fig|218496.4.peg.964 and fig|218496.4.peg.963.
- Lipoamide + 3-Methyl-1-hydroxybutyl-TPP <-> TPP + S-(3-Methylbutanoyl)-dihydrolipoamide-E in the cytosol_0. rxn07433 (EC 1.2.4.4), encoded by fig|218496.4.peg.963 and fig|218496.4.peg.964.
- TPP + H+ + 3-Methyl-2-oxobutanoate -> CO2 + 2-Methyl-1-hydroxypropyl-TPP in the cytosol_0. rxn07430 (EC 1.2.4.4), encoded by fig|218496.4.peg.964 and fig|218496.4.peg.963.
- TPP + H+ + 4MOP -> CO2 + 3-Methyl-1-hydroxybutyl-TPP in the cytosol_0. rxn07432 (EC 1.2.4.4), encoded by fig|218496.4.peg.963 and fig|218496.4.peg.964.
- Dihydrolipoamide + Isovaleryl-CoA <-> CoA + S-(3-Methylbutanoyl)-dihydrolipoamide-E in the cytosol_0. 3 methylbutanoyl CoA enzyme N6 dihydrolipoyllysine S 3 methylbutanoyltransferase (EC 2.3.1.168), encoded by fig|218496.4.peg.962.
- Dihydrolipoamide + 2-Methylbutyryl-CoA <-> CoA + S-(2-Methylbutanoyl)-dihydrolipoamide-E in the cytosol_0. S 2 methylbutanoyl CoA enzyme N6 dihydrolipoyllysine S 2 methylbutanoyltransferase (EC 2.3.1.168), encoded by fig|218496.4.peg.962.
- 2-Oxoglutarate + L-Isoleucine <-> L-Glutamate + 3MOP in the cytosol_0. L-Isoleucine:2-oxoglutarate aminotransferase (EC 2.6.1.42), encoded by fig|218496.4.peg.636.
- 2-Oxoglutarate + L-Valine <-> L-Glutamate + 3-Methyl-2-oxobutanoate in the cytosol_0. L-Valine:2-oxoglutarate aminotransferase (EC 2.6.1.42, 2.6.1.6), encoded by fig|218496.4.peg.636.
- 2-Oxoglutarate + L-Leucine <-> L-Glutamate + 4MOP in the cytosol_0. L-Leucine:2-oxoglutarate aminotransferase (EC 2.6.1.42, 2.6.1.6, 2.6.1.67), encoded by fig|218496.4.peg.636.
- L-Leucine <-> L-beta-Leucine in the cytosol_0. (2S)-alpha-Leucine 2,3-aminomutase (EC 5.4.3.7), encoded by fig|218496.4.peg.66.

Genes: fig|218496.4.peg.964, fig|218496.4.peg.963, fig|218496.4.peg.962, fig|218496.4.peg.636, fig|218496.4.peg.66